A KEGG organism pathway
Organism: Rhodococcus erythropolis BG43 (Prokaryotes > Bacteria > Actinomycetota > Rhodococcus)
Derived from the reference map by orthology, which does not show that the pathway is active here.
Only part of this genome's gene assignments is listed here.

[Reaction sequence 1]
(1) Pyruvate => (S)-2-Acetolactate. (S)-2-Acetolactate + CO2 <=> 2 Pyruvate (R00226, EC 2.2.1.6). Catalysed by acetolactate synthase I/II/III large subunit: XU06_11450, XU06_25110, XU06_29445; acetolactate synthase I/III small subunit: XU06_11455.
(2) (S)-2-Acetolactate <=> 3-Hydroxy-3-methyl-2-oxobutanoic acid (R05071, EC 1.1.1.86). Catalysed by ketol-acid reductoisomerase: XU06_11460.
(3) 3-Hydroxy-3-methyl-2-oxobutanoic acid => (R)-2,3-Dihydroxy-3-methylbutanoate. (R)-2,3-Dihydroxy-3-methylbutanoate + NADP+ <=> 3-Hydroxy-3-methyl-2-oxobutanoic acid + NADPH + H+ (R04440, EC 1.1.1.86). Catalysed by ketol-acid reductoisomerase: XU06_11460.
* Alternative to steps 2-3: (S)-2-Acetolactate => (R)-2,3-Dihydroxy-3-methylbutanoate. (R)-2,3-Dihydroxy-3-methylbutanoate + NADP+ <=> (S)-2-Acetolactate + NADPH + H+ (R04439, EC 1.1.1.86). Catalysed by ketol-acid reductoisomerase: XU06_11460.
(4) (R)-2,3-Dihydroxy-3-methylbutanoate => 3-Methyl-2-oxobutanoic acid. (R)-2,3-Dihydroxy-3-methylbutanoate <=> 3-Methyl-2-oxobutanoic acid + H2O (R04441, EC 4.2.1.9). Catalysed by dihydroxy-acid dehydratase: XU06_11440, XU06_24365.
(5) 3-Methyl-2-oxobutanoic acid <=> L-Valine. L-Valine + 2-Oxoglutarate <=> 3-Methyl-2-oxobutanoic acid + L-Glutamate (R01214, EC 2.6.1.42). Catalysed by branched-chain amino acid aminotransferase: XU06_16790.
(6) New starting compound: 2-Oxobutanoate => (S)-2-Aceto-2-hydroxybutanoate. Pyruvate + 2-Oxobutanoate <=> (S)-2-Aceto-2-hydroxybutanoate + CO2 (R08648, EC 2.2.1.6). Catalysed by acetolactate synthase I/II/III large subunit: XU06_11450, XU06_25110, XU06_29445; acetolactate synthase I/III small subunit: XU06_11455.
(7) (S)-2-Aceto-2-hydroxybutanoate <=> (R)-3-Hydroxy-3-methyl-2-oxopentanoate (R05069, EC 1.1.1.86). Catalysed by ketol-acid reductoisomerase: XU06_11460.
(8) (R)-3-Hydroxy-3-methyl-2-oxopentanoate => (R)-2,3-Dihydroxy-3-methylpentanoate. (R)-2,3-Dihydroxy-3-methylpentanoate + NADP+ <=> (R)-3-Hydroxy-3-methyl-2-oxopentanoate + NADPH + H+ (R05068, EC 1.1.1.86). Catalysed by ketol-acid reductoisomerase: XU06_11460.
(9) (R)-2,3-Dihydroxy-3-methylpentanoate => (S)-3-Methyl-2-oxopentanoic acid. (R)-2,3-Dihydroxy-3-methylpentanoate <=> (S)-3-Methyl-2-oxopentanoic acid + H2O (R05070, EC 4.2.1.9). Catalysed by dihydroxy-acid dehydratase: XU06_11440, XU06_24365.
(10) (S)-3-Methyl-2-oxopentanoic acid <=> L-Isoleucine. L-Isoleucine + 2-Oxoglutarate <=> (S)-3-Methyl-2-oxopentanoic acid + L-Glutamate (R02199, EC 2.6.1.42). Catalysed by branched-chain amino acid aminotransferase: XU06_16790.

[Reaction sequence 2]
(1) Oxaloacetate + Acetyl-CoA => Citrate. Citrate + CoA <=> Acetyl-CoA + H2O + Oxaloacetate (R00351, EC 2.3.3.1, 2.3.3.5). Catalysed by citrate synthase: XU06_21875, XU06_21895, XU06_24290, XU06_29570.
(2) Citrate => Isocitrate. Citrate <=> cis-Aconitate + H2O (R01325, EC 4.2.1.3). Catalysed by aconitate hydratase: acnA (XU06_14275). Then: Isocitrate <=> cis-Aconitate + H2O (R01900, EC 4.2.1.3). Catalysed by aconitate hydratase: acnA. Alternatively: Citrate <=> Isocitrate (R01324, EC 4.2.1.3). Catalysed by aconitate hydratase: acnA.
(3) Isocitrate => 2-Oxoglutarate. Isocitrate + NADP+ <=> Oxalosuccinate + NADPH + H+ (R01899, EC 1.1.1.42). Catalysed by isocitrate dehydrogenase: XU06_09865. Then: Oxalosuccinate <=> 2-Oxoglutarate + CO2 (R00268, EC 1.1.1.42). Catalysed by isocitrate dehydrogenase: XU06_09865. Alternatively: Isocitrate + NADP+ <=> 2-Oxoglutarate + CO2 + NADPH + H+ (R00267, EC 1.1.1.42). Catalysed by isocitrate dehydrogenase: XU06_09865.

[Reaction sequence 3]
(1) L-Glutamate => N-Acetyl-L-glutamate. Acetyl-CoA + L-Glutamate <=> CoA + N-Acetyl-L-glutamate (R00259, EC 2.3.1.1). Catalysed by amino-acid N-acetyltransferase: XU06_12795; glutamate N-acetyltransferase / amino-acid N-acetyltransferase: XU06_15385; N-acetylglutamate synthase: XU06_07310.
(2) N-Acetyl-L-glutamate => N-Acetyl-L-glutamate 5-phosphate. ATP + N-Acetyl-L-glutamate <=> ADP + N-Acetyl-L-glutamate 5-phosphate (R02649, EC 2.7.2.8). Catalysed by acetylglutamate kinase: XU06_15380.
(3) N-Acetyl-L-glutamate 5-phosphate => N-Acetyl-L-glutamate 5-semialdehyde. N-Acetyl-L-glutamate 5-semialdehyde + Orthophosphate + NADP+ <=> N-Acetyl-L-glutamate 5-phosphate + NADPH + H+ (R03443, EC 1.2.1.38). Catalysed by N-acetyl-gamma-glutamyl-phosphate reductase: XU06_15390.
(4) N-Acetyl-L-glutamate 5-semialdehyde => N-Acetylornithine. N-Acetylornithine + 2-Oxoglutarate <=> N-Acetyl-L-glutamate 5-semialdehyde + L-Glutamate (R02283, EC 2.6.1.11). Catalysed by acetylornithine/N-succinyldiaminopimelate aminotransferase: XU06_15375.
(5) N-Acetylornithine => L-Ornithine. N-Acetylornithine + H2O <=> Acetate + L-Ornithine (R00669, EC 3.5.1.16). Catalysed by acetylornithine deacetylase: XU06_01925. Alternatively: N-Acetylornithine + L-Glutamate <=> L-Ornithine + N-Acetyl-L-glutamate (R02282, EC 2.3.1.35). Catalysed by glutamate N-acetyltransferase / amino-acid N-acetyltransferase: XU06_15385.

[Reaction sequence 4]
(1) 3-Methyl-2-oxobutanoic acid + Acetyl-CoA => alpha-Isopropylmalate. alpha-Isopropylmalate + CoA <=> Acetyl-CoA + 3-Methyl-2-oxobutanoic acid + H2O (R01213, EC 2.3.3.13). Catalysed by 2-isopropylmalate synthase: XU06_02215, XU06_05095.
(2) alpha-Isopropylmalate => (2R,3S)-3-Isopropylmalate. alpha-Isopropylmalate <=> 2-Isopropylmaleate + H2O (R03968, EC 4.2.1.33). Catalysed by 3-isopropylmalate/(R)-2-methylmalate dehydratase large subunit: XU06_11515; 3-isopropylmalate/(R)-2-methylmalate dehydratase small subunit: XU06_11520. Then: (2R,3S)-3-Isopropylmalate <=> 2-Isopropylmaleate + H2O (R04001, EC 4.2.1.33). Catalysed by 3-isopropylmalate/(R)-2-methylmalate dehydratase large subunit: XU06_11515; 3-isopropylmalate/(R)-2-methylmalate dehydratase small subunit: XU06_11520.
(3) (2R,3S)-3-Isopropylmalate => 4-Methyl-2-oxopentanoate. (2R,3S)-3-Isopropylmalate + NAD+ <=> (2S)-2-Isopropyl-3-oxosuccinate + NADH + H+ (R04426, EC 1.1.1.85). Catalysed by 3-isopropylmalate dehydrogenase: XU06_11470, XU06_15550. Then: 4-Methyl-2-oxopentanoate + CO2 <=> (2S)-2-Isopropyl-3-oxosuccinate (R01652). Non-enzymatic.

[Reaction sequence 5]
(1) L-Aspartate => 4-Phospho-L-aspartate. ATP + L-Aspartate <=> ADP + 4-Phospho-L-aspartate (R00480, EC 2.7.2.4). Catalysed by aspartate kinase: XU06_02230.
(2) 4-Phospho-L-aspartate => L-Aspartate 4-semialdehyde. L-Aspartate 4-semialdehyde + Orthophosphate + NADP+ <=> 4-Phospho-L-aspartate + NADPH + H+ (R02291, EC 1.2.1.11). Catalysed by aspartate-semialdehyde dehydrogenase: XU06_02235.
(3) L-Aspartate 4-semialdehyde => L-2,4-Diaminobutanoate. L-Glutamate + L-Aspartate 4-semialdehyde <=> 2-Oxoglutarate + L-2,4-Diaminobutanoate (R06977, EC 2.6.1.76). Catalysed by diaminobutyrate-2-oxoglutarate transaminase: XU06_17685.
(4) L-2,4-Diaminobutanoate => N(gamma)-Acetyldiaminobutyrate. L-2,4-Diaminobutanoate + Acetyl-CoA <=> N(gamma)-Acetyldiaminobutyrate + CoA (R06978, EC 2.3.1.178). Catalysed by L-2,4-diaminobutyric acid acetyltransferase: XU06_17680.
(5) N(gamma)-Acetyldiaminobutyrate => Ectoine. N(gamma)-Acetyldiaminobutyrate <=> H2O + Ectoine (R06979, EC 4.2.1.108). Catalysed by L-ectoine synthase: ectC (XU06_17690).

[Reaction sequence 6 (genes listed for only part of it)]
(1) Pyruvate => (R)-2-Methylmalate. Reaction R07399.
(2) (R)-2-Methylmalate => 2-Methylmaleate. (R)-2-Methylmalate <=> 2-Methylmaleate + H2O (R03896, EC 4.2.1.35). Catalysed by 3-isopropylmalate/(R)-2-methylmalate dehydratase large subunit: XU06_11515; 3-isopropylmalate/(R)-2-methylmalate dehydratase small subunit: XU06_11520.
(3) 2-Methylmaleate => D-erythro-3-Methylmalate. 2-Methylmaleate + H2O <=> D-erythro-3-Methylmalate (R03898, EC 4.2.1.35). Catalysed by 3-isopropylmalate/(R)-2-methylmalate dehydratase large subunit: XU06_11515; 3-isopropylmalate/(R)-2-methylmalate dehydratase small subunit: XU06_11520.
(4) D-erythro-3-Methylmalate => 2-Oxobutanoate. 2-Oxobutanoate + CO2 + NADH + H+ <=> D-erythro-3-Methylmalate + NAD+ (R00994, EC 1.1.1.85). Catalysed by 3-isopropylmalate dehydrogenase: XU06_11470, XU06_15550.

[Further reactions]
* 2-Oxoglutarate <=> L-Glutamate. L-Alanine + 2-Oxoglutarate <=> Pyruvate + L-Glutamate (R00258, EC 2.6.1.2). Catalysed by alanine-synthesizing transaminase: XU06_04975, XU06_06520.
* Links 2-Oxoglutarate + L-Phenylalanine and L-Glutamate + Phenylpyruvate. L-Phenylalanine + 2-Oxoglutarate <=> Phenylpyruvate + L-Glutamate (R00694, EC 2.6.1.1). Catalysed by aspartate aminotransferase: XU06_01510.
* Links 2-Oxoglutarate + L-Tyrosine and L-Glutamate + 3-(4-Hydroxyphenyl)pyruvate. L-Tyrosine + 2-Oxoglutarate <=> 3-(4-Hydroxyphenyl)pyruvate + L-Glutamate (R00734, EC 2.6.1.1). Catalysed by aspartate aminotransferase: XU06_01510.
* 2-Oxoglutarate => Succinyl-CoA. 2-Oxoglutarate + CoA + NAD+ <=> Succinyl-CoA + CO2 + NADH + H+ (R08549, EC 1.2.1.105). Catalysed by dihydrolipoyl dehydrogenase: XU06_07550, XU06_21785, XU06_29005, XU06_29385; multifunctional 2-oxoglutarate metabolism enzyme: kgd (XU06_19400).
* 2-Oxoadipate => Glutaryl-CoA. 2-Oxoadipate + CoA + NAD+ <=> Glutaryl-CoA + CO2 + NADH + H+ (R01933, EC 1.2.1.-). Catalysed by dihydrolipoyl dehydrogenase: XU06_07550, XU06_21785, XU06_29005, XU06_29385.
* 2-Oxoadipate <=> L-2-Aminoadipate. L-2-Aminoadipate + 2-Oxoglutarate <=> 2-Oxoadipate + L-Glutamate (R01939, EC 2.6.1.39). Catalysed by 2-aminoadipate transaminase: XU06_10155.
* Pyruvate => Acetyl-CoA. Pyruvate + CoA + NAD+ <=> Acetyl-CoA + CO2 + NADH + H+ (R00209, EC 1.2.1.104). Catalysed by pyruvate dehydrogenase E1 component: XU06_00285, XU06_17085; dihydrolipoyl dehydrogenase: XU06_07550, XU06_21785, XU06_29005, XU06_29385; pyruvate dehydrogenase E2 component (dihydrolipoyllysine-residue acetyltransferase): XU06_16810, XU06_21790.
* 3-Methyl-2-oxobutanoic acid => 2-Methylpropanoyl-CoA. 3-Methyl-2-oxobutanoic acid + CoA + NAD+ <=> 2-Methylpropanoyl-CoA + CO2 + NADH + H+ (R01210, EC 1.2.1.25). Catalysed by 2-oxoisovalerate dehydrogenase E1 component subunit alpha: XU06_18685, XU06_29020; 2-oxoisovalerate dehydrogenase E1 component subunit beta: XU06_18690, XU06_29015; dihydrolipoyl dehydrogenase: XU06_07550, XU06_21785, XU06_29005, XU06_29385; 2-oxoisovalerate dehydrogenase E2 component (dihydrolipoyl transacylase): XU06_18695, XU06_29010.
* 2-Oxobutanoate <=> (S)-2-Aminobutanoate. (S)-2-Aminobutanoate + 2-Oxoglutarate <=> 2-Oxobutanoate + L-Glutamate (R10991, EC 2.6.1.42). Catalysed by branched-chain amino acid aminotransferase: XU06_16790.
* (S)-3-Methyl-2-oxopentanoic acid => (S)-2-Methylbutanoyl-CoA. (S)-3-Methyl-2-oxopentanoic acid + CoA + NAD+ <=> (S)-2-Methylbutanoyl-CoA + CO2 + NADH + H+ (R03171, EC 1.2.1.25). Catalysed by 2-oxoisovalerate dehydrogenase E1 component subunit alpha: XU06_18685, XU06_29020; 2-oxoisovalerate dehydrogenase E1 component subunit beta: XU06_18690, XU06_29015; dihydrolipoyl dehydrogenase: XU06_07550, XU06_21785, XU06_29005, XU06_29385; 2-oxoisovalerate dehydrogenase E2 component (dihydrolipoyl transacylase): XU06_18695, XU06_29010.
* Oxaloacetate <=> L-Aspartate. L-Aspartate + 2-Oxoglutarate <=> Oxaloacetate + L-Glutamate (R00355, EC 2.6.1.1). Catalysed by aspartate aminotransferase: XU06_01510.
* alpha-Isopropylmalate => (2R,3S)-3-Isopropylmalate. (2R,3S)-3-Isopropylmalate <=> alpha-Isopropylmalate (R10170, EC 4.2.1.33). Catalysed by 3-isopropylmalate/(R)-2-methylmalate dehydratase large subunit: XU06_11515; 3-isopropylmalate/(R)-2-methylmalate dehydratase small subunit: XU06_11520.
* (2R,3S)-3-Isopropylmalate => 4-Methyl-2-oxopentanoate. (2R,3S)-3-Isopropylmalate + NAD+ <=> 4-Methyl-2-oxopentanoate + CO2 + NADH + H+ (R10052, EC 1.1.1.85). Catalysed by 3-isopropylmalate dehydrogenase: XU06_11470, XU06_15550.
* 4-Methyl-2-oxopentanoate <=> L-Leucine. L-Leucine + 2-Oxoglutarate <=> 4-Methyl-2-oxopentanoate + L-Glutamate (R01090, EC 2.6.1.42). Catalysed by branched-chain amino acid aminotransferase: XU06_16790.
* 4-Methyl-2-oxopentanoate => 3-Methylbutanoyl-CoA. 4-Methyl-2-oxopentanoate + CoA + NAD+ <=> 3-Methylbutanoyl-CoA + CO2 + NADH + H+ (R01651, EC 1.2.1.25). Catalysed by 2-oxoisovalerate dehydrogenase E1 component subunit alpha: XU06_18685, XU06_29020; 2-oxoisovalerate dehydrogenase E1 component subunit beta: XU06_18690, XU06_29015; dihydrolipoyl dehydrogenase: XU06_07550, XU06_21785, XU06_29005, XU06_29385; 2-oxoisovalerate dehydrogenase E2 component (dihydrolipoyl transacylase): XU06_18695, XU06_29010.
* L-Alanine <=> Pyruvate. L-Alanine + Glyoxylate <=> Pyruvate + Glycine (R00369, EC 2.6.1.-). Catalysed by 2-aminoadipate transaminase: XU06_10155.
* 2-(2'-Methylthio)ethylmalic acid <=> 3-(2'-Methylthio)ethylmalic acid (R08620, EC 4.2.1.170). Catalysed by 3-isopropylmalate/(R)-2-methylmalate dehydratase large subunit: XU06_11515.
* Links 2-Oxo-5-methylthiopentanoic acid and Homomethionine. 2-Oxo-5-methylthiopentanoic acid + L-Amino acid <=> Homomethionine + 2-Oxo acid (R08622, EC 2.6.1.-). Catalysed by branched-chain amino acid aminotransferase: XU06_16790.
* 2-(3'-Methylthio)propylmalic acid <=> 3-(3'-Methylthio)propylmalic acid (R08624, EC 4.2.1.170). Catalysed by 3-isopropylmalate/(R)-2-methylmalate dehydratase large subunit: XU06_11515.
* Links 2-Oxo-6-methylthiohexanoic acid and Dihomomethionine. 2-Oxo-6-methylthiohexanoic acid + L-Amino acid <=> Dihomomethionine + 2-Oxo acid (R08626, EC 2.6.1.-). Catalysed by branched-chain amino acid aminotransferase: XU06_16790.
* 2-(4'-Methylthio)butylmalic acid <=> 3-(4'-Methylthio)butylmalic acid (R08628, EC 4.2.1.170). Catalysed by 3-isopropylmalate/(R)-2-methylmalate dehydratase large subunit: XU06_11515.
* 2-(5'-Methylthio)pentylmalic acid <=> 3-(5'-Methylthio)pentylmalic acid (R08634, EC 4.2.1.170). Catalysed by 3-isopropylmalate/(R)-2-methylmalate dehydratase large subunit: XU06_11515.
* 2-(6'-Methylthio)hexylmalic acid <=> 3-(6'-Methylthio)hexylmalic acid (R08641, EC 4.2.1.170). Catalysed by 3-isopropylmalate/(R)-2-methylmalate dehydratase large subunit: XU06_11515.
* 2-(7'-Methylthio)heptylmalic acid <=> 3-(7'-Methylthio)heptylmalic acid (R08645, EC 4.2.1.170). Catalysed by 3-isopropylmalate/(R)-2-methylmalate dehydratase large subunit: XU06_11515.

The pathway described above: 2-Oxocarboxylic acid metabolism - Rhodococcus erythropolis BG43
KEGG pathway reb01210
Class: Pathway map

[Modules complete in this genome]
* Valine/isoleucine biosynthesis, pyruvate => valine / 2-oxobutanoate => isoleucine (M00019)
* Ornithine biosynthesis, glutamate => ornithine (M00028)
* Ectoine biosynthesis, aspartate => ectoine (M00033)
* Citrate cycle, first carbon oxidation, oxaloacetate => 2-oxoglutarate (M00010)
* Citrate cycle, second carbon oxidation, 2-oxoglutarate => oxaloacetate (M00011)
* Leucine biosynthesis, 2-oxoisovalerate => 2-oxoisocaproate (M00432)
* Pyruvate oxidation, pyruvate => acetyl-CoA (M00307)
